One subsystem of 1_BLASTP (AuReMe/MeneVal), a genome-scale metabolic model of an organism or community that the file does not name: 9 reactions and 6 genes.
The model file names no subsystems; reactions are grouped by the subsystem or pathway that their identifiers have in BiGG, VMH, KEGG or MetaCyc, so a group may be only a fragment of its pathway.

reaction | equation | compartment | EC | gene rule | PMID
Acyl-[acyl-carrier-protein]--UDP-N- acetylglucosamine O-acyltransferase | a (3R)-3-hydroxy-13-methyltetradecanoyl-[acp] + UDP-N-acetyl-α-D-glucosamine -> a soluble [acyl-carrier protein] + UDP-3-O-[(3R)-3-hydroxy-13-methyltetradecanoyl]-N-acetyl-α-D-glucosamine | cytosol | - | (c0218) or (c0216) | -
RXN-22242 | H2O + UDP-3-O-[(3R)-3-hydroxy-13-methyltetradecanoyl]-N-acetyl-α-D-glucosamine -> acetate + UDP-3-O-[(3R)-3-hydroxy-13-methyltetradecanoyl]-α-D-glucosamine | cytosol | - | c0114 | -
UDP-3-O-[3-hydroxymyristoyl] glucosamine N-acyltransferase | UDP-3-O-[(3R)-3-hydroxy-13-methyltetradecanoyl]-α-D-glucosamine + a (3R)-3-hydroxy-15-methylhexanoyl-[acp] -> a soluble [acyl-carrier protein] + UDP-2-N-[(3R)-3-hydroxy-15-methylhexadecanoyl]-3-O-[(3R)-3-hydroxy-13-methyltetradecanoyl]-α-D-glucosamine + H+ | cytosol | - | c0216 | -
Lipid-A-disaccharide synthase | lipid X (P. gingivalis) + UDP-2-N-[(3R)-3-hydroxy-15-methylhexadecanoyl]-3-O-[(3R)-3-hydroxy-13-methyltetradecanoyl]-α-D-glucosamine -> UDP + lipid A disaccharide (P. gingivalis) + H+ | cytosol | - | c0219 | -
RXN-22238 | ATP + lipid A disaccharide (P. gingivalis) -> H+ + ADP + lipid IVA (P. gingivalis) | cytosol | - | predicted_EcHS_A1022_vs_AE014075.1;predicted_LF82_1229_vs_AE014075.1;predicted_ECIAI1_0956_vs_AE014075.1;predicted_UTI89_C0986_vs_AE014075.1;predicted_EC042_1005_vs_AE014075.1 | -
Acyl-[acyl-carrier-protein]--UDP-N- acetylglucosamine O-acyltransferase | a (3R)-3-hydroxyhexadecanoyl-[acyl-carrier protein] + UDP-N-acetyl-α-D-glucosamine -> a soluble [acyl-carrier protein] + UDP-3-O-[(3R)-3-hydroxyhexanoyl]-N-acetyl-α-D-glucosamine | cytosol | - | (c0218) or (c0216) | -
RXN-22247 | H2O + UDP-3-O-[(3R)-3-hydroxyhexanoyl]-N-acetyl-α-D-glucosamine -> acetate + UDP-3-O-[(3R)-3-hydroxy-hexadecanoyl]-α-D-glucosamine | cytosol | - | c0114 | -
UDP-3-O-[3-hydroxymyristoyl] glucosamine N-acyltransferase | a (3R)-3-hydroxy-15-methylhexanoyl-[acp] + UDP-3-O-[(3R)-3-hydroxy-hexadecanoyl]-α-D-glucosamine -> a soluble [acyl-carrier protein] + UDP-2-N-[(3R)-3-hydroxy-16-methylhexadecanoyl]-3-O-[(3R)-3-hydroxyhexadecanoyl]-α-D-glucosamine + H+ | cytosol | - | c0216 | -
UDP-2,3-diacylglucosamine hydrolase | UDP-2-N-[(3R)-3-hydroxy-16-methylhexadecanoyl]-3-O-[(3R)-3-hydroxyhexadecanoyl]-α-D-glucosamine + H2O -> UMP + lipid X (P. gingivalis) + 2 H+ | cytosol | - | c0639 | -

Subsystem: lipid IVA biosynthesis (P. gingivalis)